One subsystem of 76123.5 (emmamglass/ProbioticsAndWomensHealth), a genome-scale metabolic model of Hoylesella enoeca: 5 reactions and 11 genes.
The model file names no subsystems; reactions are grouped by the subsystem or pathway that their identifiers have in BiGG, VMH, KEGG or MetaCyc, so a group may be only a fragment of its pathway.
The model names genes by KEGG entries, such as peo:AS203_11945. These are probably homologs, not this organism's own genes.

1. Complex_II, EC 1.3.5.1
   Succinate + Q <-> Fumarate + QH2  (cytosol)
   Genes: peo:AS203_11945 or peo:AS203_11950 or peo:AS203_11940 or caba:SBC2_75270

2. Fumarate Hydratase, EC 4.2.1.2
   L-Malate <-> H2O + Fumarate  (cytosol)
   Genes: peo:AS203_06530

3. Pyruvic Carboxylase, EC 6.4.1.1
   H2CO3 + ATP + Pyruvate -> Oxaloacetate + ADP + Phosphate + H+  (cytosol)
   Genes: sgp:SpiGrapes_1394 or pit:PIN17_A1140 or pdt:Prede_1608

4. Malate Dehydrogenase (Nad), EC 1.1.1.299, 1.1.1.37
   NAD + L-Malate <-> NADH + Oxaloacetate + H+  (cytosol)
   Genes: peo:AS203_10025

5. Succinate Thiokinase, EC 6.2.1.5
   ATP + CoA + Succinate <-> Succinyl-CoA + ADP + Phosphate  (cytosol)
   Genes: peo:AS203_11990 or peo:AS203_11995

Subsystem: Citrate cycle (TCA cycle)